iIS312_Amastigote_20260219_4274 (ranaabarghout/kinGEMs): Transport, extracellular
Organism: an organism or community that the file does not name
40 reactions and 1 gene.
The model file names no subsystems; reactions are grouped by the subsystem or pathway that their identifiers have in BiGG, VMH, KEGG or MetaCyc, so a group may be only a fragment of its pathway.

1. Glucosetransport(uniport) (GLCBt)
   B DASH D DASH glucose c [extracellular space] → B DASH D DASH glucose c [cytosol]

2. Glycerol transport via channel (GLYCt)
   Glycerol [cytosol] → Glycerol [extracellular space]
   Rhea 29676, 29678; MetaNetX MNXR100343

3. Ammonia reversible transport (NH4t)
   Ammonium [extracellular space] → Ammonium [cytosol]
   Rhea 28749, 28748; MetaNetX MNXR101950

4. O2 transport  diffusion (O2t)
   O2 [extracellular space] → O2 [cytosol]
   MetaNetX MNXR102090

5. L proline reversible transport via proton symport (PROt2r_copy1)
   H+ [extracellular space] + L-Proline [extracellular space] → H+ [cytosol] + L-Proline [cytosol]
   Rhea 28963, 28964; MetaNetX MNXR103211

6. Glycinetransport viafacilitatediffusion (GLYt)
   Glycine [extracellular space] → Glycine [cytosol]

7. Acetate transporter (ACtr)
   Acetate [extracellular space] → Acetate [cytosol]
   Rhea 27817, 27814; MetaNetX MNXR95431

8. L threonine reversible transport via proton symport (THRt2r_copy1)
   H+ [extracellular space] + L-Threonine [extracellular space] → H+ [cytosol] + L-Threonine [cytosol]
   Rhea 28886, 28885; MetaNetX MNXR104850

9. Glucosetransport(uniport) (GLCAt)
   A DASH D DASH glucose c [extracellular space] → A DASH D DASH glucose c [cytosol]

10. L aspartate reversible transport via proton symport (ASPt2r_copy1)
   L-Aspartate [extracellular space] + H+ [extracellular space] → L-Aspartate [cytosol] + H+ [cytosol]
   MetaNetX MNXR96106

11. Hypoxanthine reversible transport via proton symport (HXANt2r)
   H+ [extracellular space] + Hypoxanthine [extracellular space] → H+ [cytosol] + Hypoxanthine [cytosol]
   MetaNetX MNXR100748

12. CO2 transporter via diffusion (CO2t)
   CO2 [extracellular space] → CO2 [cytosol]
   MetaNetX MNXR96810

13. Transport of Alanine via Pat4 (ALAPAT4te)
   L-Alanine [extracellular space] → L-Alanine [cytosol]

14. L glutamate transport via proton symport  reversible (GLUt2r_copy1)
   L-Glutamate [extracellular space] + H+ [extracellular space] → L-Glutamate [cytosol] + H+ [cytosol]
   MetaNetX MNXR100300

15. H2O transport via diffusion (H2Ot)
   H2O [extracellular space] → H2O [cytosol]
   Rhea 29668, 29669; MetaNetX MNXR98641

16. ATPase  cytosolic (ATPS), EC 3.6.1.5, 3.6.3.34, 3.6.3.20, 3.6.3.53, 3.6.3.8, 3.6.3.32, 3.6.4.12, 3.6.3.48, 3.6.3.40, 3.6.3.9, 3.6.3.23, 3.6.3.22, 3.6.3.54, 3.6.3.1, 3.6.1.8, 3.6.3.29, 3.6.3.17, 3.6.3.50, 3.6.3.39, 3.6.3.19, 3.6.3.4, 3.6.3.35, 3.6.3.16, 3.6.4.4, 3.6.3.37, 3.6.4.8, 3.6.3.31, 3.6.3.6, 3.6.4.5, 3.6.3.52, 3.6.3.2, 3.6.3.14, 3.6.3.51, 3.6.3.25, 3.6.3.38, 3.6.3.33, 3.6.3.43, 3.6.4.10, 3.6.4.13, 3.6.3.3, 3.6.3.10, 3.6.3.24, 3.6.3.44, 3.6.3.15, 3.6.3.5, 3.6.1.3, 3.6.1.15, 3.6.4.2, 3.6.4.3, 3.6.3.42, 3.6.3.11, 3.6.3.28, 3.6.3.30, 3.6.4.1, 3.6.4.11, 3.6.3.47, 3.6.4.6, 3.6.3.36, 3.6.3.21, 3.6.3.12, 3.6.3.18, 3.6.3.26, 3.6.3.27, 3.6.3.7, 3.6.4.9, 3.6.4.7, 3.6.3.46, 3.6.3.41, 3.6.3.49
   ATP C10H12N5O13P3 [cytosol] + H2O [cytosol] → ADP C10H12N5O10P2 [cytosol] + H+ [extracellular space] + Phosphate [cytosol]
   Genes: TCDM_05654
   Rhea 13066, 13065; KEGG R00086; MetaNetX MNXR96131

17. Phosphate reversible transport via symport (PIt2r)
   H+ [extracellular space] + Phosphate [extracellular space] → H+ [cytosol] + Phosphate [cytosol]
   Rhea 29939, 29941; MetaNetX MNXR102872

18. Succinate transport via proton symport (SUCCt2r)
   H+ [extracellular space] + Succinate [extracellular space] → H+ [cytosol] + Succinate [cytosol]
   MetaNetX MNXR104622

19. Choline transport via proton symport (CHLt2)
   Choline [extracellular space] + H+ [extracellular space] → Choline [cytosol] + H+ [cytosol]
   Rhea 28843, 28845; MetaNetX MNXR96692

20. L arganine reversible transport via proton symport (ARGt2r)
   L-Arginine [extracellular space] + H+ [extracellular space] → L-Arginine [cytosol] + H+ [cytosol]
   MetaNetX MNXR95953

21. L lysine reversible transport via proton symport (LYSt2r)
   H+ [extracellular space] + L-Lysine [extracellular space] → H+ [cytosol] + L-Lysine [cytosol]
   Rhea 28913, 28914; MetaNetX MNXR101266

22. L alanine reversible transport via proton symport (ALAt2r)
   L-Alanine [extracellular space] + H+ [extracellular space] → L-Alanine [cytosol] + H+ [cytosol]
   Rhea 29446, 29444; MetaNetX MNXR95704

23. Ergosterol reversible transport (ERGSTt)
   Ergosterol [extracellular space] → Ergosterol [cytosol]
   MetaNetX MNXR97950

24. Guanine reversible transport via proton symport (GUAt2r)
   Guanine [extracellular space] + H+ [extracellular space] → Guanine [cytosol] + H+ [cytosol]
   MetaNetX MNXR100466

25. L methionine reversible transport via proton symport (METt2r)
   H+ [extracellular space] + L-Methionine [extracellular space] → H+ [cytosol] + L-Methionine [cytosol]
   MetaNetX MNXR101490

26. L proline reversible transport via proton symport (PROt2r_copy2)
   H+ [extracellular space] + L-Proline [extracellular space] → H+ [cytosol] + L-Proline [cytosol]
   Rhea 28963, 28964; MetaNetX MNXR103211

27. L threonine reversible transport via proton symport (THRt2r_copy2)
   H+ [extracellular space] + L-Threonine [extracellular space] → H+ [cytosol] + L-Threonine [cytosol]
   Rhea 28886, 28885; MetaNetX MNXR104850

28. L glutamine reversible transport via proton symport (GLNt2r)
   L-Glutamine [extracellular space] + H+ [extracellular space] → L-Glutamine [cytosol] + H+ [cytosol]
   MetaNetX MNXR100260

29. L glutamate transport via proton symport  reversible (GLUt2r_copy2)
   L-Glutamate [extracellular space] + H+ [extracellular space] → L-Glutamate [cytosol] + H+ [cytosol]
   MetaNetX MNXR100300

30. Glycine reversible transport via proton symport (GLYt2r)
   Glycine [extracellular space] + H+ [extracellular space] → Glycine [cytosol] + H+ [cytosol]
   Rhea 28901, 28902; MetaNetX MNXR100368

31. L aspartate reversible transport via proton symport (ASPt2r_copy2)
   L-Aspartate [extracellular space] + H+ [extracellular space] → L-Aspartate [cytosol] + H+ [cytosol]
   MetaNetX MNXR96106

32. L cysteine reversible transport via proton symport (CYSt2r)
   L-Cysteine [extracellular space] + H+ [extracellular space] → L-Cysteine [cytosol] + H+ [cytosol]
   MetaNetX MNXR97027

33. Citrate reversible transport via symport (CITt2r)
   Citrate [extracellular space] + H+ [extracellular space] → Citrate [cytosol] + H+ [cytosol]
   Rhea 32126, 32123; MetaNetX MNXR96746

34. Acetate reversible transport via proton symport (ACt2r)
   Acetate [extracellular space] + H+ [extracellular space] → Acetate [cytosol] + H+ [cytosol]
   MetaNetX MNXR95429

35. Glutathione transport (GTHRDt2)
   Reduced glutathione [extracellular space] → Reduced glutathione [cytosol]
   MetaNetX MNXR100449

36. Nicotinic acid transport (NACt)
   Nicotinate [extracellular space] → Nicotinate [cytosol]
   MetaNetX MNXR101808

37. Nicotinamide acid uptake (NCAMUP)
   Nicotinamide [extracellular space] → Nicotinamide [cytosol]
   MetaNetX MNXR101918

38. Nh3 transport, extracellular (NH3te)
   Ammonia [cytosol] → Ammonia [extracellular space]

39. Deoxyribose transport via ABC system (DRIBabc)
   ATP C10H12N5O13P3 [cytosol] + Deoxyribose [extracellular space] + H2O [cytosol] → ADP C10H12N5O10P2 [cytosol] + Deoxyribose [cytosol] + H+ [cytosol] + Phosphate [cytosol]
   MetaNetX MNXR97782

40. Thymine reversible transport via proton antiport (THYMt3r)
   H+ [extracellular space] + Thymine [cytosol] → H+ [cytosol] + Thymine [extracellular space]
   MetaNetX MNXR104854